Organism: Homo sapiens
Category: Metabolic

## Summary
A triglyceride (TG, triacylglycerol, TAG, or triacylglyceride) is an ester derived from glycerol and three fatty acids. Triglycerides are the main constituents of body fat in humans and other animals, as well as vegetable fat. They are also present in the blood to enable the bidirectional transference of adipose fat and blood glucose from the liver, and are a major component of human skin oils. (Wikipedia) De novo biosynthesis of triglycerides is also known as the phosphatidic acid pathway, and it is mainly associated with the liver and adipose tissue. All membrane-localized enzymes are coloured dark green in the image. First, dihydroxyacetone phosphate (or glycerone phosphate) from glycolysis is used by the cytosolic enzyme glycerol-3-phosphate dehydrogenase [NAD(+)] to synthesize sn-glycerol 3-phosphate. Second, the mitochondrial outer membrane enzyme glycerol-3-phosphate acyltransferase esterifies an acyl-group to the sn-1 position of sn-glycerol 3-phosphate to form 1-acyl-sn-glycerol 3-phosphate (lysophosphatidic acid or LPA). The next three steps are localized to the endoplasmic reticulum membrane. The enzyme 1-acyl-sn-glycerol-3-phosphate acyltransferase converts LPA into phosphatidic acid (1,2-diacyl-sn-glycerol 3-phosphate) by esterifying an acyl-group to the sn-2 position of the glycerol backbone. Next, magnesium-dependent phosphatidate phosphatase catalyzes the conversion of phosphatidic acid into diacylglycerol. Last, the enzyme diacylglycerol O-acyltransferase synthesizes triacylglycerol from diacylglycerol and a fatty acyl-CoA.

## Proteins
Glycerol-3-phosphate acyltransferase 1, mitochondrial (GPAM, Q9HCL2); Glycerol-3-phosphate dehydrogenase [NAD(+)], cytoplasmic (GPD1, P21695); 1-acyl-sn-glycerol-3-phosphate acyltransferase alpha (AGPAT1, Q99943); Diacylglycerol O-acyltransferase 1 (DGAT1, O75907); Phosphatidate phosphatase LPIN1 (LPIN1, Q14693)

## Metabolites
Coenzyme A; DG(i-22:0/18:0/0:0); Dihydroxyacetone phosphate; Glycerol 3-phosphate; Hydrogen Ion; Isodocosanoyl-CoA; Isononadecanoyl-CoA; LPA(i-22:0/0:0); NAD; NADH; PA(i-22:0/18:0); Phosphate; Stearoyl-CoA; TG(i-22:0/18:0/i-19:0); Water

## Reactions
1. NADH + Dihydroxyacetone phosphate + Hydrogen Ion => NAD + Glycerol 3-phosphate; catalyst: Glycerol-3-phosphate dehydrogenase [NAD(+)], cytoplasmic (GPD1)
2. Isodocosanoyl-CoA + Glycerol 3-phosphate => Coenzyme A + LPA(i-22:0/0:0); catalyst: Glycerol-3-phosphate acyltransferase 1, mitochondrial (GPAM)
3. Stearoyl-CoA + LPA(i-22:0/0:0) => Coenzyme A + PA(i-22:0/18:0); catalyst: 1-acyl-sn-glycerol-3-phosphate acyltransferase alpha (AGPAT1)
4. Water + PA(i-22:0/18:0) => DG(i-22:0/18:0/0:0) + Phosphate; catalyst: Phosphatidate phosphatase LPIN1 (LPIN1)
5. DG(i-22:0/18:0/0:0) + Isononadecanoyl-CoA => Coenzyme A + TG(i-22:0/18:0/i-19:0); catalyst: Diacylglycerol O-acyltransferase 1 (DGAT1)

## Linked pathways
Glycolysis via Dihydroxyacetone phosphate

## References
PMID 18238778, PMID 21873652, PMID 16214399, PMID 8944226, PMID 24549054, PMID 7772607, PMID 14702039, PMID 17974005

Pathway: De Novo Triacylglycerol Biosynthesis TG(i-22:0/18:0/i-19:0) (SMP0041807, PW042711)